Reactions with no subsystem in Campylobacter jejuni subsp. jejuni 00-2544
Subsystem of 1383068.3 (emmamglass/Bacterial_Pathogens_GENRE_Database), a genome-scale metabolic model of Campylobacter jejuni subsp. jejuni 00-2544. It holds 145 reactions and 126 genes.
Identifiers like vei:Veis_0353 are KEGG genes, often of other species, which seem to stand in for this genome's matching genes.

1. Monocarboxylic acid amide amidohydrolase (rxn06522_c), EC 3.5.1.4
   Monocarboxylic acid amide + H2O <-> Carboxylic acid + NH3  (cytosol)
   Genes: vei:Veis_0353 or lagg:B0E33_10030

2. R08589_c (rxn31546_c)
   14 1,4-Dihydroxy-6-naphthoate + 25 H+ -> 12 Cyclic de-hypoxanthine futalosine  (cytosol)
   Genes: cje:Cj1674

3. Histidinol dehydrogenase (rxn28381_c), EC 1.1.1.23
   H2O + 2 NAD + L-Histidinol <-> 2 NADH + 3 H+ + L-Histidine  (cytosol)
   Genes: tpi:TREPR_3204 or cje:Cj1598

4. Protein synthesis (B. subtilis) (rxn05296_c)
   0.4928 L-Glutamate + 0.7723 Glycine + 0.5051 L-Alanine + 0.6114 L-Lysine + 0.2801 L-Aspartate + 0.3653 L-Arginine + 0.4928 L-Glutamine + 0.4091 L-Serine + 0.2145 L-Methionine + 0.1028 L-Tryptophan + 0.3329 L-Phenylalanine + 0.2097 L-Tyrosine + 0.1073 L-Cysteine + 0.6555 L-Leucine + 0.1546 L-Histidine + 0.3041 L-Proline + 0.2801 L-Asparagine + 0.5807 L-Valine + 0.3526 L-Threonine + 0.5107 L-Isoleucine <-> Protein  (cytosol)

5. L-Leucyl-tRNA:protein leucyltransferase (rxn06491_c), EC 2.3.2.6
   Protein + L-Leucyl-tRNA <-> L-Leucyl-protein + tRNA  (cytosol)
   Genes: cje:Cj1109

6. protein synthesis reaction (rxn12192_c)
   4.2 ATP + 0.05 L-Lysyl-tRNA + 0.13 L-Alanyl-tRNA + 0.07 L-Leucyl-tRNA + 0.03 L-Arginyl-tRNA + 0.04 Gln-tRNA(Gln) + 0.2 Glycyl-tRNA(Gly) + 0.02 L-Methionyl-tRNA + 0.04 L-Seryl-tRNA(Ser) + 0.08 L-Valyl-tRNA(Val) + 0.04 L-Prolyl-tRNA(Pro) + 0.02 L-Tyrosyl-tRNA(Tyr) + 0.04 L-Aspartyl-tRNA(Asp) + 0.04 L-Glutamyl-tRNA-Glu + 0.01 L-Histidyl-tRNA(His) + 0.05 L-Threonyl-tRNA(Thr) + 0.02 L-Cysteinyl-tRNA(Cys) + 0.05 L-Isoleucyl-tRNA(Ile) + 0.04 Asn-tRNA(Asn) + 0.02 L-Phenylalanyl-tRNA(Phe) + 0.01 L-Tryptophanyl-tRNA(Trp) <-> 0.04 tRNA(Asn) + 0.04 tRNA(Gln) + 4.2 ADP + 4.2 Phosphate + 0.0988 Protein + 0.02 tRNA(Tyr) + 0.13 tRNA(Ala) + 0.03 tRNA(Arg) + 0.04 tRNA(Asp) + 0.02 tRNA(Cys) + 0.04 tRNA-Glu + 0.2 tRNA(Gly) + 0.01 tRNA(His) + 0.05 tRNA(Ile) + 0.07 tRNA(Leu) + 0.05 tRNA(Lys) + 0.02 tRNA(Met) + 0.02 tRNA(Phe) + 0.04 tRNA(Pro) + 0.04 tRNA(Ser) + 0.05 tRNA(Thr) + 0.01 tRNA(Trp) + 0.08 tRNA(Val)  (cytosol)

7. Protein Synthesis C (rxn31601_c)
   1.527 L-Glutamate + 0.044 Glycine + 1.153 L-Alanine + 5.7e-05 L-Lysine + 0.414 L-Aspartate + 0.096 L-Arginine + 0.612 L-Serine + 0.123 L-Methionine + 0.004 L-Tryptophan + 0.313 L-Phenylalanine + 0.244 L-Tyrosine + 1.509 L-Leucine + 0.091 L-Histidine + 0.762 L-Proline + 0.249 L-Valine + 0.175 L-Threonine + 0.464 L-Isoleucine + 0.031 L-Cystine <-> Protein  (cytosol)

8. rxn05787 (rxn05787_c)
   Protein <-> L-Glutamyl-tRNA-Glu  (cytosol)

9. Glutamyl-Trna Synthetase, Cytoplasmic (rxn39068_c)
   ATP + L-Glutamate <-> PPi + AMP + L-Glutamyl-tRNA-Glu  (cytosol)

10. L Glutamate Trna Glu Ligase Amp Forming (rxn31475_c)
   33 ATP + 26 L-Glutamate + 12 tRNA-Glu <-> 22 PPi + 43 AMP + 39 H+ + 6 L-Glutamyl-tRNA-Glu  (cytosol)

11. Protein biosynthesis (protein_rxn)
   0.5 L-Alanine + 0.25 L-Arginine + 0.5 L-Asparagine + 0.5 L-Aspartate + 0.05 L-Cysteine + 0.25 L-Glutamine + 0.5 L-Glutamate + 0.5 Glycine + 0.05 L-Histidine + 0.5 L-Isoleucine + 0.5 L-Leucine + 0.5 L-Lysine + 0.25 L-Methionine + 0.5 L-Phenylalanine + 0.25 L-Proline + 0.5 L-Serine + 0.5 L-Threonine + 0.05 L-Tryptophan + 0.25 L-Tyrosine + 0.5 L-Valine + H2O + 20 ATP -> Protein biosynthesis + 20 ADP + 20 Phosphate  (cytosol)

12. Biomass Reaction (biomass_GmNeg)
   0.4 Protein biosynthesis + 0.15 RNA transcription + 0.05 DNA replication + 0.05 Lipid + 0.2 Cofactor Pool + 20 H2O + 20 ATP -> Biomass + 20 ADP + 20 Phosphate  (cytosol)

13. UDP-glucose:ditrans,octacis-undecaprenyl-phosphate glucose phosphotransferase (rxn16485_c), EC 2.7.8.31
   (2Z,6Z,10Z,14Z,18Z,22Z,26Z,30Z,34E,38E)-3,7,11,15,19,23,27,31,35,39,43-undecamethyltetratetraconta-2,6,10,14,18,22,26,30,34,38,42-undecaen-1-yl phosphate + UDP-glucose <-> alpha-D-Glucopyranosyl-diphospho-ditrans,octacis-undecaprenol + UMP  (cytosol)
   Genes: bbt:BBta_1068

14. 3'(2'),5'-BISPHOSPHATE-NUCLEOTIDASE-RXN (rxn32810_c), EC 3.1.3.7
   Adenosine 3-5-bisphosphate + H2O -> Phosphate + AMP  (cytosol)
   Genes: dal:Dalk_2742 or kst:KSMBR1_2007 or cji:CJSA_1591 or bcp:BLBCPU_438

15. 2-oxoglutarate synthase (rxn31312_c), EC 1.2.7.3
   Succinyl-CoA + CO2 + H+ + Reducedferredoxin <-> 2-Oxoglutarate + CoA + Oxidizedferredoxin  (cytosol)
   Genes: cje:Cj0535 or cje:Cj0537 or cje:Cj0536 or cji:CJSA_0505

16. (FeFe)-hydrogenase (rxn35454_c), EC 1.12.7.2, 1.12.99.-
   2 H+ + 2 Reducedferredoxin <-> 2 Oxidizedferredoxin + H2  (cytosol)
   Genes: mfo:Metfor_0144 or hala:Hrd1104_02775 or atm:ANT_22050

17. Hydrogen-sulfide:ferredoxin oxidoreductase (rxn35488_c), EC 1.8.7.1
   Selenite + 7 H+ + 6 Reducedferredoxin <-> 3 H2O + Selenide + 6 Oxidizedferredoxin  (cytosol)
   Genes: ppn:Palpr_1617

18. rxn41598_c, EC 1.18.6.2
   12 Reduced-ferredoxins + 40 H2O + 40 ATP + N2 <-> 12 Oxidized-ferredoxins + 40 ADP + 40 Phosphate + 2 NH3 + 26 H+ + 3 H2  (cytosol)

19. RXN-1161 (rxn28196_c), EC 1.7.7.-
   Nitrite + 6 Reduced-ferredoxins <-> H2O + NH3 + 6 Oxidized-ferredoxins  (cytosol)

20. SULFITE-REDUCTASE-(FERREDOXIN)-RXN (rxn31085_c)
   H2S + 6 Oxidized-ferredoxins <-> Sulfite + 6 Reduced-ferredoxins  (cytosol)

21. O3-Acetyl-L-serine acetate-lyase (adding hydrogen sulfide) (rxn33241_c), EC 2.5.1.47, 2.5.1.49
   H2S2O3 + O-Acetyl-L-serine + trdrd <-> trdox + Acetate + H+ + Sulfite + L-Cysteine  (cytosol)
   Genes: cjej:N564_01723 or cje:Cj0912c

22. Amp,Sulfite:Acceptor Oxidoreductase (Adenosine-5'-Phosphosulfate-Forming) (rxn05903_c), EC 1.8.99.2
   AMP + Sulfite + A <-> APS + AH2  (cytosol)
   Genes: amt:Amet_3494

23. tRNA uridine 5-carboxymethylaminomethyl modification (rxn14208_c)
   Glycine + 5-Formyltetrahydrofolate + AH2 + tRNA containing s2U <-> Tetrahydrofolate + A + H2O + tRNA containing cnm5s2U  (cytosol)
   Genes: cpor:BED41_05000 or tit:Thit_2402 or fbr:FBFL15_2303 or mpz:Marpi_1546 or dte:Dester_0727 or cje:Cj0956c or cjej:N564_01151 or hcm:HCD_00825

24. tRNA containing 5-carboxymethylaminomethyl-2-thiouridine:oxygenoxidoreductase (rxn13976_c), EC 1.5.3.-
   tRNA containing cnm5s2U + O2 + H2O <-> H2O2 + Glyoxalate + tRNA containing 5-aminomethyl-2-thiouridine  (cytosol)
   Genes: cje:Cj1268c

25. S-adenosyl-L-methionine:tRNA 5-methylaminomethyl-2-thiouridinemethyltransferase (rxn14216_c), EC 2.1.1.61
   tRNA containing 5-aminomethyl-2-thiouridine + S-Adenosyl-L-methionine <-> tRNA containing 5-methylaminomethyl-2-thiouridylate + S-Adenosyl-homocysteine + H+  (cytosol)
   Genes: cje:Cj1268c

26. precorrin-6Y C5,15-methyltransferase (decarboxylating) (rxn04051_c), EC 2.1.1.132
   Cobalt-precorrin 6B + 2 S-Adenosyl-L-methionine <-> Cobalt-precorrin 8 + CO2 + 2 S-Adenosyl-homocysteine + H+  (cytosol)
   Genes: mmx:MmarC6_1451

27. S-adenosyl-L-methionine:rRNA (guanine-N2-)-methyltransferase (rxn07214_c), EC 2.1.1.171, 2.1.1.172, 2.1.1.173
   rRNA + S-Adenosyl-L-methionine <-> rRNA containing N2-methylguanine + S-Adenosyl-homocysteine  (cytosol)
   Genes: fnu:FN0907 or dsf:UWK_00711 or seqi:A6J79_08830 or pfq:QQ39_03630 or iho:Igni_0160 or cjb:BN148_1461

28. S-Adenosyl-L-methionine:tRNA (guanine-N1-)-methyltransferase (rxn11548_c)
   tRNA guanine + S-Adenosyl-L-methionine <-> tRNA containing N1-methylguanine + S-Adenosyl-homocysteine + H+  (cytosol)
   Genes: cjn:ICDCCJ07001_647

29. Glycine/Sarcosine/Dimethylglycine N-Methyltransferase (rxn23650_c), EC 2.1.1.162
   3 S-Adenosyl-L-methionine + Glycine <-> BET + 3 S-Adenosyl-homocysteine + 3 H+  (cytosol)

30. Hydrogen Sulfide Nadp Oxidoreductase (rxn31408_c)
   3 H2O + NADP + H2S <-> NADPH + 5 H+ + Sulfite  (cytosol)
   Genes: mdr:MDOR_23490

31. biotin-synthase--ala-L-producing (rxn13428_c)
   2 S-Adenosyl-L-methionine + L-Cysteine + Dethiobiotin -> L-Alanine + 2 L-Methionine + BIOT + 2 Deoxyadenosine  (cytosol)

32. N-Acetylmuramoyl-Ala amidohydrolase (rxn02875_c), EC 3.5.1.28
   N-Acetylmuramoyl-Ala + H2O <-> N-Acetyl-D-muramoate + L-Alanine  (cytosol)
   Genes: thet:F1847_00260 or cje:Cj1269c or cth:Cthe_0605

33. Cofactor Pool (cofactor_rxn)
   0.005 Mn2+ + 0.005 Cl- + 0.005 BIOT + 0.005 PAN + 0.005 Pyridoxol + 0.005 Folate + 0.005 Nicotinamide + 0.005 ABEE + 0.005 Riboflavin + 0.005 Thiamin + 0.005 Co2+ + 0.005 Mg + 0.005 Na+ + 0.005 Ca2+ + 0.005 Fe2+ + 0.005 K+ + 0.005 Acetyl-CoA + 0.0005 CoA + 0.0005 FAD + 0.005 NAD + 0.005 NADH + 0.005 NADP + 0.005 NADPH + 0.005 ATP + 0.005 ADP + 0.5 Phosphate + 0.005 PPi + 0.005 GTP + 0.005 GDP -> Cofactor Pool  (cytosol)

34. rxn47121_c
   UTP + Deoxyadenosine <-> UDP + H+ + dAMP  (cytosol)

35. biotin synthase (ala-L producing) (rxn10089_c)
   L-Cysteine + Dethiobiotin -> L-Alanine + 2 H+ + BIOT  (cytosol)

36. rxn41785_c, EC 1.17.1.11
   NAD + 2 Formate + 2 Oxidized-ferredoxins <-> NADH + 2 CO2 + H+ + 2 Reduced-ferredoxins  (cytosol)

37. Pled (rxn26310_c), EC 2.7.7.65
   2 GTP <-> 2 PPi + 2 H+ + cdiGMP  (cytosol)
   Genes: caby:Cabys_1654 or paco:AACT_2886 or gtl:EP073_05690 or slac:SKTS_23530 or micg:GJV80_17860 or swo:Swol_0600 or tjr:TherJR_1765 or wen:wHa_01880 or had:CDV25_03565 or dsf:UWK_03168 or acaa:ACAN_0617 or lsd:EMK97_18055 or hmr:Hipma_0333

38. Phosphodiesterase (Misleading) (rxn26073_c), EC 3.1.4.52
   cdiGMP + H2O <-> 5'-Phosphoguanylyl(3'->5')guanosine + H+  (cytosol)
   Genes: psm:PSM_A1198 or scot:HBA18_16695 or mad:HP15_p187g91 or sks:FCN78_13890 or amac:MASE_09290

39. glutathione-disulfide reductase (rxn34789_c), EC 1.8.1.7
   NADH + H+ + Oxidized glutathione <-> NAD + 2 GSH  (cytosol)
   Genes: llm:llmg_2331

40. Os03g0599800 protein (rxn21936_c), EC 5.4.99.30
   UDP-L-arabinofuranose <-> UDP-L-arabinose  (cytosol)
   Genes: cje:Cj1439c

41. L-1-Pyrroline-3-hydroxy-5-carboxylate:NAD+ oxidoreductase (rxn31682_c), EC 1.5.1.12
   3-Hydroxy-L-1-pyrroline-5-carboxylate + 2 H2O + NAD -> (2S,4R)-2-amino-4-hydroxypentanedioate + NADH + ADP  (cytosol)
   Genes: cjn:ICDCCJ07001_1429

42. L-1-Pyrroline-3-hydroxy-5-carboxylate:NADP+ oxidoreductase (rxn31683_c), EC 1.5.1.12
   2 H2O + NADP + 3-Hydroxy-L-1-pyrroline-5-carboxylate -> NADPH + ADP + (2S,4R)-2-amino-4-hydroxypentanedioate  (cytosol)
   Genes: cjn:ICDCCJ07001_1429

43. Methanol Hydrogen Peroxide Oxidoreductase (rxn31397_c), EC 1.11.1.21, 1.11.1.6, 1.11.1.7
   Methanol + H2O2 -> Formaldehyde + 2 H2O  (cytosol)
   Genes: cje:Cj1385

44. L-serine:tRNASec ligase (AMP-forming) (rxn31730_c), EC 6.1.1.11
   tRNA(Sec) + ATP + L-Serine <-> L-Seryl-tRNA(Sec) + 2 ADP + PPi + AMP  (cytosol)
   Genes: cje:Cj0389

45. tRNA-guanine:queuine tRNA-ribosyltransferase (rxn06485_c), EC 2.4.2.29
   Base Q + tRNA guanine <-> tRNA queuine + Guanine  (cytosol)
   Genes: psf:PSE_3210 or cje:Cj1010

46. Udp Glucose Nad 6 Oxidoreductase (rxn31394_c)
   H2O + NAD + UDP-glucose -> UDPglucuronate + NADH + 4 H+  (cytosol)
   Genes: cje:Cj1441c

47. Alpha-D-Glucuronate:N-Acetyl-Beta-D-Galactosaminyl-(1->4)-Beta-D-Glucuronosyl-Proteoglycan 3-Beta-Glucuronosyltransferase (rxn07241_c), EC 2.4.1.226
   N-Acetyl-beta-D-galactosaminyl-(1->4)-beta-D- glucuronosylproteoglycan + UDPglucuronate <-> beta-D-Glucuronosyl-(1->3)-N-acetyl-beta-D-galactosaminyl-(1->4)- beta-D-glucuronosylproteoglycan + UDP  (cytosol)
   Genes: ag:BAC00523 or fbl:Fbal_0446 or this:HZT40_01845

48. (S)-2-Acetolactate pyruvate-lyase (carboxylating) (rxn34626_c), EC 2.2.1.6
   2-Hydroxyethyl-ThPP + Pyruvate <-> TPP + (2S)-2-hydroxy-2-methyl-3-oxobutanoate  (cytosol)
   Genes: cje:Cj0575 or cje:Cj0574

49. (S)-2-Aceto-2-hydroxybutanoate pyruvate-lyase (carboxylating) (rxn31792_c), EC 2.2.1.6
   2-Oxobutyrate + 2-Hydroxyethyl-ThPP <-> 2-Aceto-2-hydroxybutanoate + TPP  (cytosol)
   Genes: cje:Cj0575 or cje:Cj0574

50. 2-Acetolactate pyruvate-lyase (carboxylating) (rxn33391_c), EC 2.2.1.6
   Pyruvate + 2-Hydroxyethyl-ThPP <-> TPP + ALCTT  (cytosol)
   Genes: cje:Cj0575 or cje:Cj0574

51. Udp-N-Acetyl-D-Galactosamine:D-Glucuronyl-N-Acetyl-1,3-Beta-D-Galactosaminylproteoglycan Beta-1,4-N-Acetylgalactosaminyltransferase (rxn06741_c), EC 2.4.1.175
   D-Glucuronyl-N-acetyl-1,3-beta-D-galactosaminylproteoglycan + UDP-N-acetyl-D-galactosamine <-> N-Acetyl-beta-D-galactosaminyl-1,4-beta-D-glucuronyl-N-acetyl-1,3- beta-D-galactosaminylproteoglycan + UDP  (cytosol)
   Genes: ag:BAC00523 or fbl:Fbal_0446 or this:HZT40_01845

52. ATP:N-acetyl-D-glucosamine 1-phosphotransferase (rxn15882_c), EC 2.7.1.162
   ATP + N-Acetyl-beta-D-glucosamine <-> 2-acetamido-2-deoxy-1-O-phosphonato-alpha-D-glucopyranose + ADP + H+  (cytosol)
   Genes: pleo:OHA_1_02959

53. 1.3.1.10-RXN (rxn37889_c), EC 1.3.1.104, 1.3.1.39
   NADP + Acyl-[acyl-carrier protein] <-> trans-2,3-Dehydroacyl-[acyl-carrier protein] + NADPH + H+  (cytosol)
   Genes: cje:Cj1400c

54. [enzyme]-S-sulfanylcysteine:tRNA-uridine sulfurtransferase(ATP-hydrolysing) (rxn14132_c), EC 2.8.1.4
   tRNA uridine + C15812 + ATP <-> C15811 + tRNA containing s2U + PPi + AMP  (cytosol)
   Genes: cje:Cj0053c or cje:Cj1633 or loki:Lokiarch_10700

55. 4-(phosphonooxy)threonine:NAD oxidoreductase (rxn11663_c), EC 1.1.1.262
   NAD + 4-(Phosphonooxy)-threonine -> NADH + CO2 + 3-Amino-2-oxopropyl phosphate  (cytosol)
   Genes: cje:Cj1239 or rhj:HZY79_12550

56. Starch Synthase (rxn31314_c), EC 2.4.1.21
   ADPglucose <-> Amylose + ADP  (cytosol)
   Genes: tki:TKV_c02260 or hor:Hore_06940

57. 1,4-alpha-glucan branching enzyme / starch branching enzyme class II (SBE2-1) (rxn31229_c), EC 2.4.1.18
   2 Amylose <-> Starch  (cytosol)
   Genes: bif:N288_18170

58. ADP Glucose Pyrophosphorylase (rxn33894_c), EC 2.7.7.27
   50 ATP + 50 Glucose-1-phosphate <-> 50 ADP + 50 PPi + Starch  (cytosol)

59. RXN0-5181 (rxn30984_c)
   H2O + 6 Amylose <-> Maltohexaose  (cytosol)

60. Acetaldehyde oxime hydro-lyase (rxn02030_c), EC 4.99.1.5
   Aldoxime <-> R-CN + H2O  (cytosol)
   Genes: noh:G5V57_16060

61. Aconitate Hydratase, Glyoxysome (rxn35518_c), EC 4.2.1.3
   Citrate <-> Isocitrate  (cytosol)
   Genes: cje:Cj0835c

62. (Deoxyribonucleotide)n:5'-phospho-(deoxyribonucleotide)m ligase (AMP-forming, NMN-forming) (rxn15043_c), EC 6.5.1.2
   DNA 5'-phosphate + NAD <-> DNA + AMP + Nicotinamide ribonucleotide  (cytosol)
   Genes: cje:Cj1669c or cje:Cj0586 or rum:CK1_05510

63. (Deoxyribonucleotide)n:5'-phospho-(deoxyribonucleotide)m ligase (AMP-forming) (rxn15042_c), EC 6.5.1.1
   DNA 5'-phosphate + ATP <-> PPi + AMP + DNA  (cytosol)
   Genes: cje:Cj1669c or ppsy:AOC04_12150

64. 3-octaprenyl-4-hydroxybenzoate carboxy-lyase (rxn31691_c), EC 4.1.1.-
   2-Octaprenylphenol + CO2 -> 3-Octaprenyl-4-hydroxybenzoate + ADP  (cytosol)
   Genes: cje:Cj0768c or cjej:N564_00532

65. R05511_c (rxn31706_c), EC 3.1.1.45
   cis-2-Chlorodienelactone + H2O -> 2-Chloromaleylacetate + ADP  (cytosol)
   Genes: xba:C7S18_18470

66. 3-Methyl-2-Oxobutanoate:Lipoamide Oxidoreductase(Decarboxylating And Acceptor-2-Methylpropanoylating) (rxn30541_c), EC 1.2.4.4
   H+ + 3-Methyl-2-oxobutanoate + Lipoamide -> S-(2-Methylpropionyl)-dihydrolipoamide + CO2  (cytosol)
   Genes: nba:CUN60_05185 or sta:STHERM_c19760

67. 2-oxoisovalerate dehydrogenase, putative / 3-methyl-2-oxobutanoate dehydrogenase, putative / branched-chain alpha-keto acid dehydrogenase E1 alpha subunit, putative (rxn31250_c), EC 1.2.4.4
   2-Oxo-3-methylvalerate + H+ + Lipoamide <-> S-(2-Methylbutanoyl)-dihydrolipoamide + CO2  (cytosol)
   Genes: nba:CUN60_05185 or sta:STHERM_c19760

68. 4-Methyl-2-Oxopentanoate:[Dihydrolipoyllysine-Residue (2-Methylpropanoyl)Transferase] Lipoyllysine 2-Oxidoreductase (Decarboxylating, Acceptor-2-Methylpropanoylating) (rxn06031_c), EC 1.2.4.4
   4MOP + Lipoamide <-> S-(3-Methylbutanoyl)-dihydrolipoamide-E + CO2  (cytosol)
   Genes: nba:CUN60_05185 or sta:STHERM_c19760

69. Acylphosphatase (rxn34191_c), EC 3.6.1.7
   H2O + 1,3-Bisphospho-D-glycerate -> Phosphate + H+ + 3-Phosphoglycerate  (cytosol)
   Genes: laca:LAC1533_1324

70. Dolichyl-Diphosphooligosaccharide:Protein-L-Asparagine Oligopolysaccharidotransferase (rxn06620_c), EC 2.4.1.119, 2.4.99.18
   Protein asparagine + Oligosaccharide-PP-Dol <-> Glycoprotein with the oligosaccharide chain attached by N-glycosyl linkage to protein L-asparagine + Dolichyl diphosphate  (cytosol)
   Genes: wsu:WS0043 or taa:NMY3_00408

71. NADH:(quinone-acceptor) oxidoreductase (rxn06429_c), EC 1.6.5.2
   Vitamin K + NADH + H+ <-> Reduced Vitamin K + NAD  (cytosol)
   Genes: meth:MBMB1_1731

72. Malate Oxidase (rxn20161_c), EC 1.1.3.3
   O2 + L-Malate -> H2O2 + Oxaloacetate  (cytosol)
   Genes: cje:Cj0393c

73. L-lysine:[tRNA(Ile2)]-cytidine34 ligase (AMP-forming) (rxn16439_c), EC 6.3.4.19
   [tRNA(Ile2)]-cytidine34 + ATP + L-Lysine <-> [tRNA(Ile2)]-lysidine34 + H2O + PPi + AMP  (cytosol)
   Genes: cje:Cj1453c or emt:CPZ25_009155

74. dTDPglucose 4-epimerase (rxn32605_c), EC 5.1.3.2
   dTDPglucose <-> dTDP-galactose  (cytosol)
   Genes: cje:Cj1131c

75. Cellulose Synthase (Udp-Forming) (rxn31840_c), EC 2.4.1.12
   UDP-glucose <-> UDP + Cellulose  (cytosol)
   Genes: vbo:CKY39_14645

76. R06200 (rxn15597_c), EC 3.2.1.4, 3.2.1.91
   2 Cellulose + H2O <-> CELB  (cytosol)
   Genes: cfus:CYFUS_007541 or mich:FJK98_21535

77. Plastoquinol:oxidized-plastocyanin oxidoreductase (rxn12059_c), EC 1.10.9.1
   Plastoquinol-9 + 2 Oxidized plastocyanin <-> Plastoquinone A + 2 Reduced plastocyanin + 2 H+  (cytosol)
   Genes: gme:Gmet_1922

78. Plastoquinol:oxidized-plastocyanin oxidoreductase (rxn11995_c), EC 1.10.9.1
   Plastoquinol-1 + 2 Oxidized plastocyanin <-> Plastoquinone-1 + 2 H+ + 2 Reduced plastocyanin  (cytosol)
   Genes: gme:Gmet_1922

79. UDP-N-acetyl-D-glucosamine:protein-O-beta-N-acetyl-D-glucosaminyl transferase (rxn16520_c), EC 2.4.1.255
   [Protein]-L-serine + UDP-N-acetylglucosamine <-> [Protein]-3-O-(N-acetyl-D-glucosaminyl)-L-serine + UDP  (cytosol)
   Genes: htq:FRZ44_11400

80. CTP: 2-C-Methyl-D-erythritol 4-phosphate cytidylyltransferase (rxn31708_c), EC 2.7.7.60
   PPi + 4--cytidine5-diphospho-2-C-methyl-D-erythritol -> 2-C-methyl-D-erythritol4-phosphate + ADP + CTP  (cytosol)
   Genes: cje:Cj1607

81. CTP,CTP,ATP:tRNA cytidylyl,cytidylyl,adenylyltransferase (rxn16219_c), EC 2.7.7.72
   tRNA precursor + ATP + 2 CTP <-> tRNA with a 3' CCA end + 3 PPi  (cytosol)
   Genes: cje:Cj0789

82. ATP:tRNA adenylyltransferase (rxn16223_c), EC 2.7.7.72
   tRNA with a 3' CC + ATP <-> PPi + H+ + tRNA with a 3' CCA end  (cytosol)
   Genes: cje:Cj0789

83. CTP:tRNA cytidylyltransferase (rxn16220_c), EC 2.7.7.72
   CTP + tRNA precursor <-> tRNA with a 3' cytidine + PPi  (cytosol)
   Genes: cje:Cj0789

84. CTP:tRNA cytidylyltransferase (rxn16221_c), EC 2.7.7.72
   CTP + tRNA with a 3' cytidine <-> tRNA with a 3' CC + PPi + H+  (cytosol)
   Genes: cje:Cj0789

85. RNA transcription (rna_rxn)
   0.5 CTP + 0.5 UTP + 2 ATP + 0.5 GTP + H2O -> RNA transcription + 2 ADP + 2 Phosphate + PPi  (cytosol)

86. Atp:L-Selenomethione S-Adenosyltransferase (rxn03264_c), EC 2.5.1.6
   H2O + ATP + Selenomethionine <-> Se-Adenosylselenomethionine + Phosphate + PPi + H+  (cytosol)
   Genes: cjx:BN867_10880

87. Dihydroxy-acid dehydratase, mitochondrial (rxn13007_c)
   3-Methyl-2-oxobutanoate -> 2-Oxo-3-hydroxyisovalerate  (cytosol)

88. Lysophospholipase L2 (2-acylglycerophosphoglycerol, n-C18:0) (rxn08850_c), EC 3.1.1.5
   2-Acyl-sn-glycero-3-phosphoglycerol octadecanoyl + H2O <-> ocdca + Glycerophosphoglycerol + H+  (cytosol)

89. Episterol Ester Hydrolase, Yeast-Specific (Extracellular) (rxn39075_c)
   0.01 episterol ester, yeast-specific + H2O <-> 0.02 Palmitate + 0.655 hexadecenoate + 0.01 hexacosanoate + 0.27 octadecenoate + H+ + 0.03 ocdca + 0.015 Myristic acid + 0.01 Episterol  (cytosol)

90. Phospholipase B (Phosphatidylcholine), Yeast-Specific (Extracellular) (rxn30421_c)
   H2O + 0.005 Lecithin <-> 0.09 octadecynoate + H+ + 0.27 Palmitate + 0.5 Glycerophosphocholine + 0.05 ocdca + 0.02 Decanoate + 0.06 ddca + 0.1 Myristic acid + 0.17 hexadecenoate + 0.24 octadecenoate  (cytosol)

91. Lysophospholipase L1 (2-acylglycerophosphotidate, n-C16:0) (periplasm) (rxn08799_c), EC 3.1.1.5
   1-hexadecanoyl-sn-glycerol 3-phosphate + H2O <-> 2 H+ + Glycerol-3-phosphate + Palmitate  (cytosol)

92. acyl-ACP:sn-glycerol-3-phosphate 1-O-acyltransferase (rxn14401_c), EC 2.3.1.15
   Glycerol-3-phosphate + Acyl-[acyl-carrier protein] <-> 1-Acyl-sn-glycerol 3-phosphate + ACP  (cytosol)
   Genes: cje:Cj0357c or cje:Cj0329c

93. acyl-ACP:1-acyl-sn-glycerol-3-phosphate 2-O-acyltransferase (rxn14402_c), EC 2.3.1.51
   Acyl-[acyl-carrier protein] + 1-Acyl-sn-glycerol 3-phosphate <-> ACP + 1,2-diacyl-sn-glycerol 3-phosphate  (cytosol)
   Genes: cjej:N564_00503

94. Phosphatidic acid synthase (Ecoli) (rxn10109_c)
   0.14 Hexadecenoyl-ACP + 0.72 Palmitoyl-ACP + Glycerol-3-phosphate + 0.04 Myristoyl-ACP + Octadecenoyl-ACP + 0.1 Tetradecenoyl-ACP <-> 1,2-diacyl-sn-glycerol 3-phosphate + 2 ACP  (cytosol)

95. glycoprotein-phosphatidylinositol phosphatidohydrolase (rxn07123_c), EC 3.1.4.50
   H2O <-> 1,2-diacyl-sn-glycerol 3-phosphate  (cytosol)

96. fatty-acyl-ACP synthase (n-C14:1ACP), mitochondrial (rxn09434_c)
   3 NADPH + O2 + 2 H+ + Dodecanoyl-ACP + Malonyl-acyl-carrierprotein- <-> Tetradecenoyl-ACP + 3 H2O + 3 NADP + CO2 + ACP  (cytosol)

97. rxn11310 (rxn11310_c)
   15 NADPH + 15 H+ + 8 Malonyl-acyl-carrierprotein- + Acyl-[acyl-carrier protein] <-> Octadecenoyl-ACP + 8 H2O + 15 NADP + 8 CO2 + 8 ACP  (cytosol)

98. fatty-acyl-ACP synthase (n-C16:0ACP), mitochondrial (rxn09432_c)
   2 NADPH + H+ + Myristoyl-ACP + Malonyl-acyl-carrierprotein- <-> H2O + 2 NADP + CO2 + ACP + Palmitoyl-ACP  (cytosol)

99. fatty-acyl-ACP hydrolase (rxn09454_c), EC 3.1.2.14
   Octadecynoyl-ACP + H2O <-> ACP + octadecynoate  (cytosol)

100. fatty-acyl-ACP synthase (n-C18:2ACP), mitochondrial (rxn09425_c)
   4 NADPH + 2 O2 + 4 H+ + Malonyl-acyl-carrierprotein- + Palmitoyl-ACP <-> Octadecynoyl-ACP + 5 H2O + 4 NADP + CO2 + ACP  (cytosol)

101. fatty-acyl-ACP synthase (n-C16:1ACP), mitochondrial (rxn09430_c)
   3 NADPH + O2 + 2 H+ + Myristoyl-ACP + Malonyl-acyl-carrierprotein- <-> 3 H2O + 3 NADP + CO2 + ACP + Hexadecenoyl-ACP  (cytosol)

102. 1-tetradecanoyl-sn-glycerol 3-phosphate O-acyltransferase (n-C14:0) (rxn08084_c), EC 2.3.1.51
   1-tetradecanoyl-sn-glycerol 3-phosphate + H+ + Myristoyl-ACP <-> 1,2-ditetradecanoyl-sn-glycerol 3-phosphate + ACP  (cytosol)

103. Butyryl [Acyl Carrier Protein] Malonyl [Acyl Carrier Protein] C Acyltransferase Decarboxylating (rxn31460_c)
   18 H+ + 15 Butyryl-ACP + 4 Malonyl-acyl-carrierprotein- <-> 4 CO2 + 4 3-Oxohexanoyl-[acp] + 15 ACP  (cytosol)

104. Phospholipase A2 (phosphatidate, n-C14:0) (periplasm) (rxn09145_c), EC 3.1.1.4
   1,2-ditetradecanoyl-sn-glycerol 3-phosphate + H2O <-> 2 H+ + Myristic acid + 1-tetradecanoyl-sn-glycerol 3-phosphate  (cytosol)

105. Lysophospholipase L1 (2-acylglycerophosphotidate, n-C14:0) (periplasm) (rxn08797_c), EC 3.1.1.5
   1-tetradecanoyl-sn-glycerol 3-phosphate + H2O <-> H+ + Glycerol-3-phosphate + Myristic acid  (cytosol)

106. Phosphatidylglycerol synthase (n-C14:0) (rxn09109_c), EC 2.7.8.5
   CDP-1,2-ditetradecanoylglycerol + Glycerol-3-phosphate <-> Phosphatidylglycerophosphate ditetradecanoyl + CMP  (cytosol)

107. Lipid composition (lipid_rxn)
   0.005 Phosphatidylglycerophosphate dihexadecanoyl + 0.005 Diglucosyl-1,2 dipalmitoylglycerol + 0.005 Phosphatidylglycerophosphate ditetradecanoyl + 0.005 Phosphatidylglycerol dioctadecanoyl + 0.005 Diglucosyl-1,2 dimyristoylglycerol + 0.005 Monoglucosyl-1,2 dipalmitoylglycerol + 0.005 Monoglucosyl-1,2 dimyristoylglycerol -> Lipid  (cytosol)

108. myristoyl-glycerol-3-phosphate O-acyltransferase (rxn10203_c), EC 2.3.1.15
   Myristoyl-CoA + Glycerol-3-phosphate <-> CoA + 1-tetradecanoyl-sn-glycerol 3-phosphate  (cytosol)

109. Phosphatidylglycerol synthase (n-C16:0) (rxn09111_c), EC 2.7.8.5
   Glycerol-3-phosphate + CDP-1,2-dihexadecanoylglycerol <-> CMP + Phosphatidylglycerophosphate dihexadecanoyl  (cytosol)

110. fatty acid synthase (n-C16:1) (rxn10665_c)
   3 NADPH + O2 + 4 H+ + Malonyl-CoA + Myristic acid <-> 3 H2O + 3 NADP + CoA + CO2 + hexadecenoate  (cytosol)

111. CDP-Diacylglycerol pyrophostatase (n-C14:0) (rxn08200_c), EC 3.6.1.26
   CDP-1,2-ditetradecanoylglycerol + H2O <-> CMP + H+ + 1,2-ditetradecanoyl-sn-glycerol 3-phosphate  (cytosol)

112. diacylglycerol kinase (n-C14:0) (rxn08295_c), EC 2.7.1.107
   ATP + 1,2-Diacyl-sn-glycerol ditetradecanoyl <-> ADP + 1,2-ditetradecanoyl-sn-glycerol 3-phosphate  (cytosol)

113. Phospholipase A2 (phosphatidate, n-C16:0) (periplasm) (rxn09147_c), EC 3.1.1.4
   H2O + 1,2-dihexadecanoyl-sn-glycerol 3-phosphate <-> H+ + Palmitate + 1-hexadecanoyl-sn-glycerol 3-phosphate  (cytosol)

114. 2-acyl-glycerophospho-glycerol acyltransferase (n-C18:0) (rxn07965_c), EC 2.3.1.40
   ATP + ocdca + 2-Acyl-sn-glycero-3-phosphoglycerol octadecanoyl <-> Phosphatidylglycerol dioctadecanoyl + PPi + AMP + H+  (cytosol)

115. (18:1) Desaturase (rxn33907_c), EC 1.14.99.-
   NADH + O2 + H+ + ocdca <-> 2 H2O + NAD + octadecenoate  (cytosol)

116. fatty acid synthase (n-C14:0) (rxn09437_c)
   ddca + 2 NADPH + 3 H+ + Malonyl-CoA -> Myristic acid + H2O + 2 NADP + CoA + CO2  (cytosol)

117. Trans-Rxn4Lz-6924.Cd (rxn29240_c)
   <-> ATP + ADP  (cytosol)

118. CDP diacylglycerol inositon 3-phosphatidyltransferase (rxn10737_c)
   CDP-1,2-dihexadecanoylglycerol + L-Inositol <-> CMP + H+ + 1-Phosphatidyl-myo-inositol  (cytosol)

119. phospholipase C (rxn10633_c)
   H2O + 1-Phosphatidyl-myo-inositol <-> H+ + Inositol 1-phosphate + 1,2-Diacyl-sn-glycerol dihexadecanoyl  (cytosol)

120. palmitoyl-UDP-glucosyltransferase (monoglucosyl) (rxn10280_c)
   1,2-Diacyl-sn-glycerol dihexadecanoyl + UDP-glucose <-> Monoglucosyl-1,2 dipalmitoylglycerol + UDP  (cytosol)

121. palmitoyl-UDP-glucosyltransferase (diglucosyl) (rxn10271_c)
   UDP-glucose + Monoglucosyl-1,2 dipalmitoylglycerol <-> UDP + Diglucosyl-1,2 dipalmitoylglycerol  (cytosol)

122. CDP-Diacylglycerol pyrophostatase (n-C16:0) (rxn08202_c), EC 3.6.1.26
   CDP-1,2-dihexadecanoylglycerol + H2O <-> 1,2-dihexadecanoyl-sn-glycerol 3-phosphate + CMP + H+  (cytosol)

123. choline oxidase (rxn11744_c), EC 1.1.3.17
   H2O + 2 O2 + Choline -> 2 H2O2 + H+ + BET  (cytosol)

124. acyl-CoA:malonyl-CoA C-acyltransferase (decarboxylating, oxoacyl- (rxn05017_c), EC 2.3.1.161
   Dihydromonacolin L -> 11 NADPH + S-Adenosyl-L-methionine + Acetyl-CoA + 10 H+ + 8 Malonyl-CoA  (cytosol)

125. Acetyl-Coa Carboxylase (Biotin-Dependent) (rxn34705_c), EC 6.4.1.2
   Acetyl-CoA + Carboxybiotin-carboxyl-carrier protein <-> Malonyl-CoA + Holo-[carboxylase]  (cytosol)
   Genes: cje:Cj0127c or cje:Cj0443

126. biotin carboxylase (rxn34708_c), EC 6.3.4.14
   H2CO3 + Holo-[carboxylase] + ATP <-> Carboxybiotin-carboxyl-carrier protein + ADP + Phosphate + H+  (cytosol)
   Genes: cje:Cj1290c

127. fatty acid oxidation (double bonds on even num. carbon), peroxisomal (rxn09472_c)
   Tetradecenoyl-CoA + 6 H2O + 6 NAD + NADPH + 6 O2 + 6 CoA <-> 6 NADH + NADP + 7 Acetyl-CoA + 6 H2O2 + 6 H+  (cytosol)

128. Pyridoxal 5'-Phosphate Synthase (Glutamine Hydrolyzing) (rxn23024_c), EC 4.3.3.6
   NH3 + ribose-5-phosphate + Glyceraldehyde3-phosphate -> 4 H2O + Phosphate + Pyridoxal phosphate + H+  (cytosol)

129. myristoyl-UDP-glucosyltransferase (monoglucosyl) (rxn10281_c)
   1,2-Diacyl-sn-glycerol ditetradecanoyl + UDP-glucose <-> UDP + Monoglucosyl-1,2 dimyristoylglycerol  (cytosol)

130. myristoyl-UDP-glucosyltransferase (diglucosyl) (rxn10272_c)
   Monoglucosyl-1,2 dimyristoylglycerol + UDP-glucose <-> Diglucosyl-1,2 dimyristoylglycerol + UDP  (cytosol)

131. 1,4-alpha-D-glucan maltohexaohydrolase (rxn26126_c), EC 3.2.1.1, 3.2.1.98
   H2O -> Maltohexaose  (cytosol)

132. Imidazoleglycerol-phosphate dehydratase (rxn30136_c)
   episterol ester, yeast-specific <-> H2O + imidazole acetol-phosphate  (cytosol)

133. Magnesium-Protoporphyrin Ix Monomethyl Ester (Oxidative) Cyclase (rxn23456_c), EC 1.14.13.81
   3 NADPH + 3 O2 + 2 H+ + Mg-Protoporphyrin IX 13-monomethyl ester <-> 5 H2O + 3 NADP + Divinylprotochlorophyllide  (cytosol)

134. Myristicoyl-CoA desaturase (n-C14:0CoA -> n-C14:1CoA) (rxn09460_c)
   NADPH + O2 + 2 H+ + Myristoyl-CoA <-> 2 H2O + NADP + Tetradecenoyl-CoA  (cytosol)

135. Phosphatidylserine Synthase, Yeast-Specific (rxn05281_c)
   L-Serine + 0.01 CDP-diacylglycerol <-> CMP + H+ + 0.01 ps_BS  (cytosol)

136. DNA replication (dna_rxn)
   dATP + 0.5 dCTP + TTP + 0.5 dGTP + 4 ATP + H2O -> DNA replication + 4 ADP + 4 Phosphate + PPi  (cytosol)

137. protoporphyrinogen oxidase (anaerobic) (rxn09180_c), EC 1.3.3.4
   3 Fumarate + ProtoporphyrinogenIX <-> 3 Succinate + Protoporphyrin  (cytosol)

138. Ferrochelatase, mitochondrial (rxn12990_c)
   Protoporphyrin <-> Heme  (cytosol)

139. rxn06477 (rxn06477_c)
   Cycloartenol <-> Zymosterol  (cytosol)

140. rxn03190 (rxn03190_c), EC 1.1.1.170, 1.1.1.270, 1.14.13.72
   Zymosterol + 2 CO2 -> 6 NADPH + 6 O2 + 6 H+  (cytosol)

141. rxn40941_c, EC 6.3.2.18
   ATP + L-Glutamate + Histamine -> ADP + Phosphate + H+  (cytosol)

142. ATP:adenylylsulfate 3'-phosphotransferase (rxn03372_c), EC 2.7.1.25
   Adenylylselenate + ATP <-> 3'-Phosphoadenylylselenate + ADP + H+  (cytosol)
   Genes: taz:TREAZ_1731 or ave:Arcve_1017 or pmob:HG718_01310 or brk:CWS35_01960 or cad:Curi_c25190 or bju:BJ6T_83700

143. Cytochrome C Oxidase (rxn33884_c), EC 1.7.2.1, 1.9.3.1
   O2 + 4 H+ + 4 Cytochrome c2+ <-> 2 H2O + 4 Cytochrome c3+  (cytosol)
   Genes: hhy:Halhy_4875 or shew:CKQ84_06780

144. AMP,sulfite:(acceptor) oxidoreductase (rxn13994_c), EC 1.8.99.2
   AMP + 2 Cytochrome c3+ + Selenite <-> 2 Cytochrome c2+ + Adenylylselenate  (cytosol)
   Genes: amt:Amet_3494

145. Nitrite:(acceptor) oxidoreductase (rxn14173_c), EC 1.7.99.4
   H2O + Nitrite + 2 Cytochrome c3+ <-> 3 H+ + 2 Cytochrome c2+ + Nitrate  (cytosol)
   Genes: cje:Cj0780

Genes: mmx:MmarC6_1451, vei:Veis_0353, lagg:B0E33_10030, cje:Cj1674, tpi:TREPR_3204, cje:Cj1598, bbt:BBta_1068, cje:Cj1268c, dal:Dalk_2742, kst:KSMBR1_2007, cji:CJSA_1591, bcp:BLBCPU_438, taz:TREAZ_1731, ave:Arcve_1017, pmob:HG718_01310, brk:CWS35_01960, cad:Curi_c25190, bju:BJ6T_83700, cjej:N564_00503, cje:Cj0535, cje:Cj0537, cje:Cj0536, cji:CJSA_0505, mfo:Metfor_0144, hala:Hrd1104_02775, atm:ANT_22050, cpor:BED41_05000, tit:Thit_2402, fbr:FBFL15_2303, mpz:Marpi_1546, dte:Dester_0727, cje:Cj0956c, cjej:N564_01151, hcm:HCD_00825, psm:PSM_A1198, scot:HBA18_16695, mad:HP15_p187g91, sks:FCN78_13890, amac:MASE_09290, caby:Cabys_1654, paco:AACT_2886, gtl:EP073_05690, slac:SKTS_23530, micg:GJV80_17860, swo:Swol_0600, tjr:TherJR_1765, wen:wHa_01880, had:CDV25_03565, dsf:UWK_03168, acaa:ACAN_0617, lsd:EMK97_18055, hmr:Hipma_0333, cje:Cj1290c, fnu:FN0907, dsf:UWK_00711, seqi:A6J79_08830, pfq:QQ39_03630, iho:Igni_0160, cjb:BN148_1461, llm:llmg_2331, cje:Cj0357c, cje:Cj0329c, cje:Cj1439c, cjn:ICDCCJ07001_1429, cje:Cj1385, cjn:ICDCCJ07001_647, cje:Cj0389, cje:Cj0789, psf:PSE_3210, cje:Cj1010, cje:Cj1441c, cje:Cj0575, cje:Cj0574, cjej:N564_01723, cje:Cj0912c, ag:BAC00523, fbl:Fbal_0446, this:HZT40_01845, pleo:OHA_1_02959, thet:F1847_00260, cje:Cj1269c, cth:Cthe_0605, cje:Cj1400c, cje:Cj0053c, cje:Cj1633, loki:Lokiarch_10700, cje:Cj1239, rhj:HZY79_12550, tki:TKV_c02260, hor:Hore_06940, noh:G5V57_16060, cje:Cj0835c, cje:Cj1669c, cje:Cj0586, rum:CK1_05510, ppsy:AOC04_12150, ppn:Palpr_1617, hhy:Halhy_4875, shew:CKQ84_06780, cje:Cj0768c, cjej:N564_00532, xba:C7S18_18470, nba:CUN60_05185, sta:STHERM_c19760, amt:Amet_3494, laca:LAC1533_1324, wsu:WS0043, taa:NMY3_00408, mdr:MDOR_23490, cje:Cj0780, meth:MBMB1_1731, cfus:CYFUS_007541, mich:FJK98_21535, cje:Cj0393c, cje:Cj0127c, cje:Cj0443, cje:Cj1453c, emt:CPZ25_009155, bif:N288_18170, cje:Cj1131c, vbo:CKY39_14645, gme:Gmet_1922, htq:FRZ44_11400, cje:Cj1607, cje:Cj1109, cjx:BN867_10880